One subsystem of ibsu1147_bigg (kagekageyamayama/B.subtillis-EPS-GEM), a genome-scale metabolic model of Bacillus subtilis subsp. subtilis str. 168: 17 reactions and 20 genes.
The model file names no subsystems; reactions are grouped by the subsystem or pathway that their identifiers have in BiGG, VMH, KEGG or MetaCyc, so a group may be only a fragment of its pathway.

reaction | equation | compartment | EC | gene rule | PMID
Tyrosyl-tRNA synthetase (EC 6.1.1.1);tyrosyl-tRNA synthetase(BSU38460) | ATP + tRNA(Tyr) + L-Tyrosine -> AMP + Pyrophosphate + L-Tyrosyl-tRNA(Tyr) | cytosol | 6.1.1.1 | tyrS or tyrZ | -
Alanyl-tRNA synthetase (EC 6.1.1.7) | L-Alanine + ATP + tRNA(Ala) -> L-Alanyl-tRNA + AMP + Pyrophosphate | cytosol | 6.1.1.7 | alaS | -
Arginyl-tRNA synthetase (EC 6.1.1.19) | L-Arginine + ATP + L-Alanyl-tRNA -> AMP + L-Arginyl-tRNA(Arg) + Pyrophosphate | cytosol | 6.1.1.19 | argS | -
Asparaginyl-tRNA synthetase (EC 6.1.1.22) | L-Asparagine + ATP + tRNA(Asn) -> AMP + L-Asparaginyl-tRNA(Asn) + Pyrophosphate | cytosol | 6.1.1.22 | asnS | -
Cysteinyl-tRNA synthetase (EC 6.1.1.16) | ATP + L-Cysteine + tRNA(Cys) -> AMP + L-Cysteinyl-tRNA(Cys) + Pyrophosphate | cytosol | 6.1.1.16 | cysS | -
Histidyl-tRNA synthetase (EC 6.1.1.21) | ATP + L-Histidine + tRNA(His) -> AMP + L-Histidyl-tRNA(His) + Pyrophosphate | cytosol | 6.1.1.21 | hisS | -
Isoleucyl-tRNA synthetase (EC 6.1.1.5) | ATP + L-Isoleucine + tRNA(Ile) -> AMP + L-Isoleucyl-tRNA(Ile) + Pyrophosphate | cytosol | 6.1.1.5 | ileS | -
Leucyl-tRNA synthetase (EC 6.1.1.4) | ATP + L-Leucine + tRNA(Leu) -> AMP + L-Leucyl-tRNA + Pyrophosphate | cytosol | 6.1.1.4 | leuS | -
Lysyl-tRNA synthetase (class II) (EC 6.1.1.6) | ATP + L-Lysine + tRNA(Lys) -> AMP + L-Lysyl-tRNA + Pyrophosphate | cytosol | 6.1.1.6 | lysS | -
Methionyl-tRNA synthetase | ATP + L-Methionine + tRNA(Met) -> AMP + L-Methionyl-tRNA + Pyrophosphate | cytosol | 6.1.1.10 | metS | -
Phenylalanyl-tRNA synthetase beta chain (EC 6.1.1.20);Phenylalanyl-tRNA synthetase alpha chain (EC 6.1.1.20)(BSU28640) | ATP + L-Phenylalanine + tRNA(Phe) -> AMP + L-Phenylalanyl-tRNA(Phe) + Pyrophosphate | cytosol | 6.1.1.20 | pheT and pheS | -
Prolyl-tRNA synthetase (EC 6.1.1.15) | ATP + L-Proline + tRNA(Pro) -> AMP + Pyrophosphate + L-Prolyl-tRNA(Pro) | cytosol | 6.1.1.15 | proS | -
Seryl-tRNA synthetase | ATP + L-Serine + tRNA(Ser) -> AMP + Pyrophosphate + L-Seryl-tRNA(Ser) | cytosol | 6.1.1.11 | serS | -
Threonyl-tRNA synthetase (EC 6.1.1.3) | ATP + L-Threonine + tRNA(Thr) -> AMP + Pyrophosphate + L-Threonyl-tRNA(Thr) | cytosol | 6.1.1.3 | thrS or thrZ | -
Tryptophanyl-tRNA synthetase (EC 6.1.1.2) | ATP + tRNA(Trp) + L-Tryptophan -> AMP + Pyrophosphate + L-Tryptophanyl-tRNA(Trp) | cytosol | 6.1.1.2 | trpS | -
Valyl-tRNA synthetase (EC 6.1.1.9) | ATP + tRNA(Val) + L-Valine -> AMP + Pyrophosphate + L-Valyl-tRNA(Val) | cytosol | 6.1.1.9 | valS | -
Aspartyl-tRNA synthetase (EC 6.1.1.12) | L-Aspartate + ATP + tRNA(Asp) -> AMP + L-Aspartyl-tRNA(Asp) + Pyrophosphate | cytosol | 6.1.1.12 | aspS | -

Genes: tyrS, tyrZ, alaS, argS, asnS, cysS, hisS, ileS, leuS, lysS, metS, pheT, pheS, proS, serS, thrS, thrZ, trpS, valS, aspS

Subsystem: tRNA charging